AC (cumbof/muODE): Bifidobacterium shunt
Organism: an organism or community that the file does not name
61 reactions and 15 genes.

- D-Glucose + ATP → H+ + ADP + D-glucose-6-phosphate in the cytosol. ATP:D-glucose 6-phosphotransferase (EC 2.7.1.1, 2.7.1.2), encoded by CP102254_1_2760.
- D-glucose-6-phosphate ⇌ D-fructose-6-phosphate in the cytosol. D-glucose-6-phosphate aldose-ketose-isomerase (EC 5.3.1.9), encoded by CP102254_1_3398.
- Glyceraldehyde3-phosphate + Sedoheptulose7-phosphate ⇌ D-fructose-6-phosphate + D-Erythrose4-phosphate in the cytosol. sedoheptulose-7-phosphate:D-glyceraldehyde-3-phosphate glyceronetransferase (EC 2.2.1.2), encoded by CP102254_1_840.
- beta-D-Glucose 6-phosphate ⇌ D-fructose-6-phosphate in the cytosol. beta-D-Glucose 6-phosphate ketol-isomerase (EC 5.3.1.9), encoded by CP102254_1_3398.
- D-glucose-6-phosphate ⇌ beta-D-Glucose 6-phosphate in the cytosol. alpha-D-Glucose 6-phosphate ketol-isomerase (EC 5.3.1.9), encoded by CP102254_1_3398.
- ATP + Acetate ⇌ ADP + Acetylphosphate in the cytosol. ATP:acetate phosphotransferase (EC 2.7.2.1), encoded by CP102254_1_2187.
- 2-Phospho-D-glycerate ⇌ H2O + Phosphoenolpyruvate in the cytosol. 2-phospho-D-glycerate hydro-lyase (phosphoenolpyruvate-forming) (EC 4.2.1.11), encoded by CP102254_1_1011 or CP102254_1_1344 or CP102254_1_1810.
- H+ + ADP + Phosphoenolpyruvate → Pyruvate + ATP in the cytosol. ATP:pyruvate 2-O-phosphotransferase (EC 2.7.1.40), encoded by CP102254_1_2212.
- NAD + L-Lactate ⇌ H+ + Pyruvate + NADH in the cytosol. (S)-Lactate:NAD+ oxidoreductase (EC 1.1.1.27), encoded by CP102254_1_2067 or CP102254_1_2331.
- H+ + Phosphoenolpyruvate + GDP → Pyruvate + GTP in the cytosol. GTP:pyruvate 2-O-phosphotransferase (EC 2.7.1.40), encoded by CP102254_1_2212.
- H+ + Phosphoenolpyruvate + CDP → Pyruvate + CTP in the cytosol. CTP:pyruvate 2-O-phosphotransferase (EC 2.7.1.40), encoded by CP102254_1_2212.
- H+ + UDP + Phosphoenolpyruvate → Pyruvate + UTP in the cytosol. UTP:pyruvate 2-O-phosphotransferase (EC 2.7.1.40), encoded by CP102254_1_2212.
- H+ + Phosphoenolpyruvate + IDP → Pyruvate + ITP in the cytosol. ITP:pyruvate 2-O-phosphotransferase (EC 2.7.1.40), encoded by CP102254_1_2212.
- D-Glucose + ITP → H+ + D-glucose-6-phosphate + IDP in the cytosol. ITP:D-glucose 6-phosphotransferase (EC 2.7.1.1, 2.7.1.2), encoded by CP102254_1_2760.
- ITP + D-Fructose → H+ + IDP + D-fructose-6-phosphate in the cytosol. ITP:D-fructose 6-phosphotransferase (EC 2.7.1.1, 2.7.1.2), encoded by CP102254_1_2760.
- ITP + D-Mannose → H+ + IDP + D-mannose-6-phosphate in the cytosol. ITP:D-mannose 6-phosphotransferase (EC 2.7.1.1, 2.7.1.2), encoded by CP102254_1_2760.
- ITP + GLUM → H+ + IDP + D-Glucosamine phosphate in the cytosol. ITP:D-glucosamine 6-phosphotransferase (EC 2.7.1.1, 2.7.1.2), encoded by CP102254_1_2760.
- ITP + D-Hexose → IDP + D-Hexose 6-phosphate in the cytosol. ITP:D-hexose 6-phosphotransferase (EC 2.7.1.1, 2.7.1.2), encoded by CP102254_1_2760.
- ITP + Sorbitol → H+ + IDP + Sorbitol 6-phosphate in the cytosol. ITP:D-hexose 6-phosphotransferase (EC 2.7.1.1, 2.7.1.2), encoded by CP102254_1_2760.
- ITP + ALPHA-D-GLUCOSE → H+ + IDP + 6-O-phosphonato-alpha-D-glucopyranose in the cytosol. ITP:D-glucose 6-phosphotransferase (EC 2.7.1.1, 2.7.1.2), encoded by CP102254_1_2760.
- 6-O-phosphonato-alpha-D-glucopyranose ⇌ 6-O-phosphonato-beta-D-fructofuranose in the cytosol. alpha-D-Glucose 6-phosphate ketol-isomerase (EC 5.3.1.9), encoded by CP102254_1_3398.
- beta-D-Glucose + ITP → H+ + IDP + beta-D-Glucose 6-phosphate in the cytosol. ITP:D-glucose 6-phosphotransferase (EC 2.7.1.1, 2.7.1.2), encoded by CP102254_1_2760.
- ITP + D-Fructose → H+ + IDP + 6-O-phosphonato-beta-D-fructofuranose in the cytosol. ITP:D-fructose 6-phosphotransferase (EC 2.7.1.1, 2.7.1.2), encoded by CP102254_1_2760.
- ITP + ALPHA-D-MANNOSE → H+ + IDP + D-mannose-6-phosphate in the cytosol. ITP:D-mannose 6-phosphotransferase (EC 2.7.1.1, 2.7.1.2), encoded by CP102254_1_2760.
- ITP + beta-D-Mannose → H+ + IDP + D-mannose-6-phosphate in the cytosol. ITP:D-mannose 6-phosphotransferase (EC 2.7.1.1, 2.7.1.2), encoded by CP102254_1_2760.
- ITP + beta-D-Glucosamine → H+ + IDP + D-Glucosamine phosphate in the cytosol. ITP:D-glucosamine 6-phosphotransferase (EC 2.7.1.1, 2.7.1.2), encoded by CP102254_1_2760.
- H+ + Phosphoenolpyruvate + dADP → Pyruvate + dATP in the cytosol. dATP:pyruvate 2-O-phosphotransferase (EC 2.7.1.40), encoded by CP102254_1_2212.
- D-Glucose + dATP → H+ + D-glucose-6-phosphate + dADP in the cytosol. dATP:D-glucose 6-phosphotransferase (EC 2.7.1.1, 2.7.1.2), encoded by CP102254_1_2760.
- D-Fructose + dATP → H+ + D-fructose-6-phosphate + dADP in the cytosol. dATP:D-fructose 6-phosphotransferase (EC 2.7.1.1, 2.7.1.2), encoded by CP102254_1_2760.
- dATP + D-Mannose → H+ + D-mannose-6-phosphate + dADP in the cytosol. dATP:D-mannose 6-phosphotransferase (EC 2.7.1.1, 2.7.1.2), encoded by CP102254_1_2760.
- dATP + GLUM → H+ + D-Glucosamine phosphate + dADP in the cytosol. dATP:D-glucosamine 6-phosphotransferase (EC 2.7.1.1, 2.7.1.2), encoded by CP102254_1_2760.
- dATP + D-Hexose → dADP + D-Hexose 6-phosphate in the cytosol. dATP:D-hexose 6-phosphotransferase (EC 2.7.1.1, 2.7.1.2), encoded by CP102254_1_2760.
- dATP + Sorbitol → H+ + dADP + Sorbitol 6-phosphate in the cytosol. dATP:D-hexose 6-phosphotransferase (EC 2.7.1.1, 2.7.1.2), encoded by CP102254_1_2760.
- dATP + ALPHA-D-GLUCOSE → H+ + dADP + 6-O-phosphonato-alpha-D-glucopyranose in the cytosol. dATP:D-glucose 6-phosphotransferase (EC 2.7.1.1, 2.7.1.2), encoded by CP102254_1_2760.
- beta-D-Glucose + dATP → H+ + dADP + beta-D-Glucose 6-phosphate in the cytosol. dATP:D-glucose 6-phosphotransferase (EC 2.7.1.1, 2.7.1.2), encoded by CP102254_1_2760.
- D-Fructose + dATP → H+ + dADP + 6-O-phosphonato-beta-D-fructofuranose in the cytosol. dATP:D-fructose 6-phosphotransferase (EC 2.7.1.1, 2.7.1.2), encoded by CP102254_1_2760.
- dATP + ALPHA-D-MANNOSE → H+ + D-mannose-6-phosphate + dADP in the cytosol. dATP:D-mannose 6-phosphotransferase (EC 2.7.1.1, 2.7.1.2), encoded by CP102254_1_2760.
- dATP + beta-D-Mannose → H+ + D-mannose-6-phosphate + dADP in the cytosol. dATP:D-mannose 6-phosphotransferase (EC 2.7.1.1, 2.7.1.2), encoded by CP102254_1_2760.
- dATP + beta-D-Glucosamine → H+ + D-Glucosamine phosphate + dADP in the cytosol. dATP:D-glucosamine 6-phosphotransferase (EC 2.7.1.1, 2.7.1.2), encoded by CP102254_1_2760.
- H+ + Phosphoenolpyruvate + dGDP → Pyruvate + dGTP in the cytosol. dGTP:pyruvate 2-O-phosphotransferase (EC 2.7.1.40), encoded by CP102254_1_2212.
- H+ + Phosphoenolpyruvate + NDP → Pyruvate + NTP in the cytosol. NTP:pyruvate O2-phosphotransferase (EC 2.7.1.40), encoded by CP102254_1_2212.
- ATP + D-Fructose → H+ + ADP + D-fructose-6-phosphate in the cytosol. ATP:D-fructose 6-phosphotransferase (EC 2.7.1.1, 2.7.1.2), encoded by CP102254_1_2760.
- Phosphate + NAD + Glyceraldehyde3-phosphate ⇌ H+ + NADH + 1,3-Bisphospho-D-glycerate in the cytosol. D-Glyceraldehyde-3-phosphate:NAD+ oxidoreductase(phosphorylating) (EC 1.2.1.12), encoded by CP102254_1_1339.
- ATP + 3-Phosphoglycerate ⇌ ADP + 1,3-Bisphospho-D-glycerate in the cytosol. ATP:3-phospho-D-glycerate 1-phosphotransferase (EC 2.7.2.3), encoded by CP102254_1_1340.
- ATP + D-Mannose → H+ + ADP + D-mannose-6-phosphate in the cytosol. ATP:D-mannose 6-phosphotransferase (EC 2.7.1.1, 2.7.1.2), encoded by CP102254_1_2760.
- ATP + Propionate ⇌ ADP + Propionyl phosphate in the cytosol. ATP:propanoate phosphotransferase (EC 2.7.2.15, 2.7.2.1), encoded by CP102254_1_2187.
- 2-Phospho-D-glycerate ⇌ 3-Phosphoglycerate in the cytosol. 2-Phospho-D-glycerate 2,3-phosphomutase (EC 5.4.2.12), encoded by CP102254_1_1343 or CP102254_1_3042.
- D-Ribulose5-phosphate ⇌ D-Xylulose5-phosphate in the cytosol. D-Ribulose-5-phosphate 3-epimerase (EC 5.1.3.1), encoded by CP102254_1_2941.
- beta-D-Glucose + ATP → H+ + ADP + beta-D-Glucose 6-phosphate in the cytosol. ATP:beta-D-glucose 6-phosphotransferase (EC 2.7.1.1, 2.7.1.2), encoded by CP102254_1_2760.
- ATP + GLUM → H+ + ADP + D-Glucosamine phosphate in the cytosol. ATP:D-glucosamine 6-phosphotransferase (EC 2.7.1.1, 2.7.1.2), encoded by CP102254_1_2760.
- ATP + D-Hexose → ADP + D-Hexose 6-phosphate in the cytosol. ATP:D-hexose 6-phosphotransferase (EC 2.7.1.1, 2.7.1.2), encoded by CP102254_1_2760.
- ATP + Sorbitol → H+ + ADP + Sorbitol 6-phosphate in the cytosol. ATP:D-hexose 6-phosphotransferase (EC 2.7.1.1, 2.7.1.2), encoded by CP102254_1_2760.
- NAD + 3-Mercaptolactate ⇌ H+ + NADH + Mercaptopyruvate in the cytosol. 3-Mercaptolactate:NAD+ oxidoreductase (EC 1.1.1.27), encoded by CP102254_1_2067 or CP102254_1_2331.
- 3-Phospho-D-erythronate ⇌ H2O + Phosphoenol-4-deoxy-3-tetrulosonate in the cytosol. 3-Phospho-D-erythronate hydro-lyase (EC 4.2.1.11), encoded by CP102254_1_1011 or CP102254_1_1344 or CP102254_1_1810.
- ATP + D-Fructose → H+ + ADP + 6-O-phosphonato-beta-D-fructofuranose in the cytosol. ATP:D-fructose 6-phosphotransferase (EC 2.7.1.1, 2.7.1.2), encoded by CP102254_1_2760.
- ATP + ALPHA-D-MANNOSE → H+ + ADP + D-mannose-6-phosphate in the cytosol. ATP:D-mannose 6-phosphotransferase (EC 2.7.1.1, 2.7.1.2), encoded by CP102254_1_2760.
- ATP + beta-D-Mannose → H+ + ADP + D-mannose-6-phosphate in the cytosol. ATP:D-mannose 6-phosphotransferase (EC 2.7.1.1, 2.7.1.2), encoded by CP102254_1_2760.
- ATP + ALPHA-D-GLUCOSE → H+ + ADP + 6-O-phosphonato-alpha-D-glucopyranose in the cytosol. ATP:alpha-D-glucose 6-phosphotransferase (EC 2.7.1.1, 2.7.1.2), encoded by CP102254_1_2760.
- ATP + beta-D-Glucosamine → H+ + ADP + D-Glucosamine phosphate in the cytosol. ATP:D-glucosamine 6-phosphotransferase (EC 2.7.1.1, 2.7.1.2), encoded by CP102254_1_2760.
- ATP + FRUCTOSE → H+ + ADP + 6-O-phosphonato-beta-D-fructofuranose in the cytosol. ATP:D-fructose 6-phosphotransferase (EC 2.7.1.1, 2.7.1.2), encoded by CP102254_1_2760.
- L-ribulose-5-phosphate ⇌ L-Xylulose 5-phosphate in the cytosol. Ribulose Phosphate 3 Epimerase (EC 5.1.3.1), encoded by CP102254_1_2941.